One subsystem of iCTH665 (maranasgroup/iCTH669), a genome-scale metabolic model of an organism or community that the file does not name: 3 reactions and 3 genes.
The model file names no subsystems; reactions are grouped by the subsystem or pathway that their identifiers have in BiGG, VMH, KEGG or MetaCyc, so a group may be only a fragment of its pathway.

1. Phosphofructokinase (tagatose, UTP), EC 2.7.1.11
   D Tagatose 6 phosphate c + UTP_c -> H plus c + D Tagatose 1 6 biphosphate c + UDP_c  (cytosol)
   Genes: GenBank_6__phosphofructokinase_Clo1313_0997 or GenBank_phosphofructokinase_Clo1313_1876

2. UTP-glucose-1-phosphate uridylyltransferase, EC 2.7.7.9
   Glucose 1 phosphate c + UTP_c + H plus c <-> PPi_c + UDP glucose c  (cytosol)
   Genes: GenBank_UTP__glucose__1__phosphate_uridylyltransferase_Clo1313_2847

3. Phosphofructokinase (tagatose, ITP), EC 2.7.1.11
   ITP_c + D Tagatose 6 phosphate c -> H plus c + IDP_c + D Tagatose 1 6 biphosphate c  (cytosol)
   Genes: GenBank_6__phosphofructokinase_Clo1313_0997 or GenBank_phosphofructokinase_Clo1313_1876

Subsystem: Galactose metabolism